One subsystem of Path2Models BMID000000140889, a genome-scale metabolic model of Bacillus tusciae (strain DSM 2912 / NBRC 15312 / T2): 4 reactions and 4 genes.
The model assigns no subsystems; reactions are grouped by the KEGG pathway of their KEGG reaction, so a group may be only a fragment of its pathway. Arrows are two-way because the pipeline did not curate directions.

1. octanoyl-[acp]:sulfur sulfurtransferase, EC 2.8.1.8
   2 5'-deoxyadenosine + 2 L-methionine zwitterion + Lipoyl-[acp] <-> 2 S-adenosyl-L-methionine + 2 a sulfur acceptor + octanoyl-[acyl-carrier protein]  (intracellular)
   Genes: Btus_1312
   KEGG R07768

2. protein N6-(octanoyl)lysine:sulfur sulfurtransferase, EC 2.8.1.8
   2 5'-deoxyadenosine + 2 L-methionine zwitterion + a [lipoyl-carrier protein] N6-lipoyl-L-lysine <-> 2 S-adenosyl-L-methionine + Protein N6-(octanoyl)lysine + 2 a sulfur acceptor  (intracellular)
   Genes: Btus_1312
   KEGG R07767

3. R07771, EC 2.7.7.63
   AMP + a [lipoyl-carrier protein] N6-lipoyl-L-lysine <-> lipoyl-AMP(1-) + apoprotein  (intracellular)
   Genes: Btus_1765 or Btus_2480 or Btus_2488
   KEGG R07771

4. ATP:lipoate adenylyltransferase, EC 2.7.7.63
   H(+) + lipoate + ATP <-> diphosphate(3-) + lipoyl-AMP(1-)  (intracellular)
   Genes: Btus_1765 or Btus_2480 or Btus_2488
   KEGG R07770

Genes: Btus_1312, Btus_1765, Btus_2480, Btus_2488

Subsystem: Lipoic acid metabolism